D-galactose degradation I (Leloir pathway) in Bifidobacterium catenulatum DSM 16992 = JCM 1194 = LMG 11043
Subsystem of Generated by homology with MetaCyc database (JunGeng/Microbiota-D3), a genome-scale metabolic model of Bifidobacterium catenulatum DSM 16992 = JCM 1194 = LMG 11043. It holds 3 reactions and 3 genes.

1. galactokinase, EC 2.7.1.6
   alpha-D-galactopyranose + ATP <-> ADP + alpha-D-galactose 1-phosphate + H+  (system)
   Genes: galK [WP_003835405.1]

2. UDP-glucose 4-epimerase;UDP-galactose 4-epimerase;UDP-D-glucose/UDP-D-galactose 4-epimerase;UDP-glucose-4-epimerase, EC 5.1.3.2
   UDP-alpha-D-glucose <-> UDP-alpha-D-galactose  (system)
   Genes: galE [WP_003835604.1]

3. phosphoglucomutase;alpha-phosphoglucomutase, EC 5.4.2.2
   alpha-D-glucopyranose 1-phosphate <-> D-glucose-6-phosphate  (system)
   Genes: pgm [WP_003835538.1]

Genes: galK, galE, pgm